KBase model GCF_000348785.1: Folate biosynthesis
Organism: Ilumatobacter coccineus YM16-304
9 reactions and 8 genes.
The model file names no subsystems; reactions are grouped by the subsystem or pathway that their identifiers have in BiGG, VMH, KEGG or MetaCyc, so a group may be only a fragment of its pathway.

1. 2-Amino-4-hydroxy-6-(erythro-1,2,3-trihydroxypropyl) dihydropteridine triphosphate phosphohydrolase (alkaline optimum), EC 3.1.3.1
   3 H2O + 7,8-Dihydroneopterin 3'-triphosphate => 3 Phosphate + 3 H+ + Dihydroneopterin  (cytosol)
   Genes: YM304_RS03775 and YM304_RS19745 and YM304_RS22970 and YM304_RS00845

2. 2-amino-4-hydroxy-6-(D-erythro-1,2,3-trihydroxypropyl)-7,8-dihydropteridine glycolaldehyde-lyase, EC 4.1.2.25
   Dihydroneopterin => Glycolaldehyde + 6-hydroxymethyl dihydropterin  (cytosol)

3. ATP:2-amino-4-hydroxy-6-hydroxymethyl-7,8-dihydropteridine 6'-pyrophosphotransferase, EC 2.7.6.3
   ATP + 6-hydroxymethyl dihydropterin <=> AMP + H+ + 2-Amino-4-hydroxy-6-hydroxymethyl-7-8-dihydropteridinediphosphate  (cytosol)
   Genes: YM304_RS08445

4. 2-amino-4-hydroxy-6-hydroxymethyl-7,8-dihydropteridine-diphosphate:4-aminobenzoate 2-amino-4-hydroxydihydropteridine-6-methenyltransferase, EC 2.5.1.15
   ABEE + 2-Amino-4-hydroxy-6-hydroxymethyl-7-8-dihydropteridinediphosphate => PPi + H+ + Dihydropteroate  (cytosol)
   Genes: YM304_RS08460

5. 2-amino-4-hydroxy-6-hydroxymethyl-7,8-dihydropteridine:4-aminobenzoate 2-amino-4-hydroxydihydropteridine-6-methenyltransferase, EC 2.5.1.15
   ABEE + 6-hydroxymethyl dihydropterin <=> H2O + Dihydropteroate  (cytosol)
   Genes: YM304_RS08460

6. 7,8-dihydropteroate:L-glutamate ligase (ADP-forming), EC 6.3.2.12, 6.3.2.17
   ATP + L-Glutamate + Dihydropteroate => ADP + Phosphate + H+ + Dihydrofolate  (cytosol)
   Genes: YM304_RS09180

7. chorismate:L-glutamine aminotransferase, EC 2.6.1.85
   L-Glutamine + Chorismate <=> L-Glutamate + ADC  (cytosol)
   Genes: YM304_RS01030

8. Tetrahydrofolate:L-glutamate gamma-ligase (ADP-forming), EC 6.3.2.17
   ATP + L-Glutamate + Tetrahydrofolate => ADP + Phosphate + H+ + THF-L-glutamate  (cytosol)
   Genes: YM304_RS09180

9. 4-amino-4-deoxychorismate pyruvate-lyase, EC 4.1.3.38
   ADC => Pyruvate + H+ + ABEE  (cytosol)